One subsystem of Model Exported from COBRA Toolbox (hongzhonglu/yeast_GEM_multi_omics_analysis), a genome-scale metabolic model of Saccharomyces cerevisiae S288C: 12 reactions and 55 genes.

reaction | equation | compartment | EC | gene rule | PMID
ATP synthase | ADP + 3 H+ + phosphate => ATP + 2 H+ + H2O | cytoplasm | - | ATP8 and ATP6 and OLI1 and ATP1 and ATP3 and ATP16 and ATP5 and ATP17 and ATP2 and ATP7 and ATP14 and ATP18 and ATP4 and ATP15 and TIM11 and ATP20 and ATP19 | -
inorganic diphosphatase | diphosphate + H2O => H+ + 2 phosphate | cytoplasm | - | IPP1 | -
inorganic diphosphatase | diphosphate + H2O => H+ + 2 phosphate | cytoplasm | - | PPA2 | -
NADH dehydrogenase, cytosolic/mitochondrial | H+ + NADH + ubiquinone-6 => NAD + ubiquinol-6 | cytoplasm | - | NDE2 or NDE1 | -
NADH:ubiquinone oxidoreductase | H+ + NADH + ubiquinone-6 => NAD + ubiquinol-6 | cytoplasm | - | NDI1 | -
polyphosphate polymerase, c | 2 ATP + H2O => 2 ADP + H+ + polyphosphate | cytoplasm | - | VTC4 | -
polyphosphate phosphohydrolase, v | H2O + polyphosphate <=> H+ + 2 phosphate | cytoplasm | - | PPX1 or PPN1 | -
polyphosphate phosphohydrolase, m | H2O + polyphosphate <=> H+ + 2 phosphate | cytoplasm | - | PPX1 or PPN1 | -
polyphosphate phosphohydrolase, n | H2O + polyphosphate <=> H+ + 2 phosphate | cytoplasm | - | PPX1 or PPN1 | -
ferrocytochrome-c:oxygen oxidoreductase | ferrocytochrome c + 1.266 H+ + 0.25 oxygen => ferricytochrome c + 0.633 H+ + 0.5 H2O | cytoplasm | - | (COX1 and COX2 and COX3 and COX9 and CYC7 and COX4 and COX13 and COX6 and COX5B and COX12 and COX8 and COX7) or (COX1 and COX2 and COX3 and COX9 and CYC7 and COX4 and COX13 and COX6 and COX12 and COX8 and COX7 and COX5A) or (COX1 and COX2 and COX3 and COX9 and COX4 and COX13 and COX6 and COX5B and CYC1 and COX12 and COX8 and COX7) or (COX1 and COX2 and COX3 and COX9 and COX4 and COX13 and COX6 and CYC1 and COX12 and COX8 and COX7 and COX5A) or (COX1 and COX2 and COX3 and COX9 and COX23 and COX20 and COX18 and COX16 and COX11 and COX19) | -
ubiquinol:ferricytochrome c reductase | 2 ferricytochrome c + 1.266 H+ + ubiquinol-6 => 2 ferrocytochrome c + 2.532 H+ + ubiquinone-6 | cytoplasm | - | (COB and COR1 and QCR7 and RIP1 and CYC7 and QCR6 and QCR9 and QCR10 and QCR8 and CYT1 and QCR2) or (COB and COR1 and QCR7 and RIP1 and QCR6 and QCR9 and QCR10 and QCR8 and CYC1 and CYT1 and QCR2) | -
thiosulfate:ferricytochrome-c oxidoreductase | 2 ferricytochrome c + 2 thiosulfate <=> 2 ferrocytochrome c + tetrathionate | cytoplasm | - | - | -

Genes: ATP8, ATP6, OLI1, ATP1, ATP3, ATP16, ATP5, ATP17, ATP2, ATP7, ATP14, ATP18, ATP4, ATP15, TIM11, ATP20, ATP19, COX1, COX2, COX3, COX9, CYC7, COX4, COX13, COX6, COX5B, COX12, COX8, COX7, COX5A, CYC1, COX23, COX20, COX18, COX16, COX11, COX19, COB, COR1, QCR7, RIP1, QCR6, QCR9, QCR10, QCR8, CYT1, QCR2, IPP1, PPA2, NDE2, NDE1, NDI1, VTC4, PPX1, PPN1

Subsystem: Oxidative phosphorylation